One subsystem of Path2Models BMID000000142780, a genome-scale metabolic model of Fibrella aestuarina BUZ 2: 1 reaction and 5 genes.
The model assigns no subsystems; reactions are grouped by the KEGG pathway of their KEGG reaction, so a group may be only a fragment of its pathway. Arrows are two-way because the pipeline did not curate directions.

reaction | equation | compartment | EC | gene rule | PMID
ATP:D-glucose 6-phosphotransferase | H(+) + beta-D-glucose 6-phosphate(2-) + ADP ⇌ ATP + D-glucopyranose | intracellular | 2.7.1.1, 2.7.1.2 | FAES_2368 or FAES_2373 or FAES_2732 or FAES_3605 or FAES_4937 | -

Subsystem: Butirosin and neomycin biosynthesis